One subsystem of Generated by homology with MetaCyc database (JunGeng/Microbiota-D3), a genome-scale metabolic model of Bacteroides uniformis ATCC 8492: 4 reactions and 5 genes.

1. fructose-bisphosphate aldolase;fructose-1,6-bisphosphate aldolase;D-fructose-1,6-bisphosphate D-glyceraldehyde-3-phosphate-lyase (glycerone-phosphate-forming);fructose bisphosphate aldolase;D-fructose 1,6-bisphosphate aldolase, EC 4.1.2.13
   beta-D-fructose 1,6-bisphosphate ⇌ glycerone phosphate + D-glyceraldehyde 3-phosphate  (system)
   Genes: QWU49_RS06320 [WP_005825795.1]

2. glyceraldehyde-3-phosphate dehydrogenase;NAD-dependent glyceraldehyde-3-phosphate dehydrogenase;NAD+-dependent glyceraldehyde-3-phosphate dehydrogenase;glyceraldehyde 3-phosphate dehydrogenase, EC 1.2.1.12
   D-glyceraldehyde 3-phosphate + NAD+ + phosphate ⇌ 3-phospho-D-glyceroyl-phosphate + NADH + H+  (system)
   Genes: gap [WP_005835458.1]

3. phosphoglycerate kinase;3-phosphoglycerate kinase, EC 2.7.2.3
   ATP + 3-phospho-D-glycerate ⇌ ADP + 3-phospho-D-glyceroyl-phosphate  (system)
   Genes: QWU49_RS10265 [WP_085929901.1]

4. phosphohexose isomerase;phosphoglucose isomerase;glucose-6-phosphate isomerase;Glucose-6-phosphate isomerase;glucose 6-phosphate isomerase, EC 5.3.1.9
   D-glucose-6-phosphate ⇌ beta-D-fructofuranose 6-phosphate  (system)
   Genes: QWU49_RS19025 [WP_005827213.1] or QWU49_RS08850 [WP_009037083.1]

Subsystem: sucrose biosynthesis I (from photosynthesis)